One subsystem of KBase model GCF_000195295.1, a genome-scale metabolic model of Desulfobacca acetoxidans DSM 11109: 54 reactions and 12 genes.
The model file names no subsystems; reactions are grouped by the subsystem or pathway that their identifiers have in BiGG, VMH, KEGG or MetaCyc, so a group may be only a fragment of its pathway.

- H2O + Glycerophosphoglycerol → H+ + Glycerol-3-phosphate + Glycerol in the cytosol. Glycerophosphodiester phosphodiesterase (Glycerophosphoglycerol) (EC 3.1.4.46), encoded by DESAC_RS07625.
- NADP + Glycerol-3-phosphate ⇌ NADPH + H+ + Glycerone-phosphate in the cytosol. sn-Glycerol-3-phosphate:NADP+ 2-oxidoreductase (EC 1.1.1.94), encoded by DESAC_RS07575.
- NAD + Glycerol-3-phosphate ⇌ NADH + H+ + Glycerone-phosphate in the cytosol. sn-Glycerol-3-phosphate:NAD+ 2-oxidoreductase (EC 1.1.1.8, 1.1.1.94), encoded by DESAC_RS07575.
- H+ + Glycerol-3-phosphate + Octadecanoyl-ACP → ACP + 1-octadecanoyl-sn-glycerol 3-phosphate in the cytosol. glycerol-3-phosphate acyltransferase (C18:0) (EC 2.3.1.15), encoded by DESAC_RS05075 or DESAC_RS01375.
- 2 H+ + Octadecanoyl-ACP + 1-octadecanoyl-sn-glycerol 3-phosphate → ACP + 1,2-dioctadecanoyl-sn-glycerol 3-phosphate in the cytosol. 1-octadecanoyl-sn-glycerol 3-phosphate O-acyltransferase (n-C18:0) (EC 2.3.1.51), encoded by DESAC_RS04030.
- CTP + 1,2-dioctadecanoyl-sn-glycerol 3-phosphate ⇌ PPi + H+ + CDP-1,2-dioctadecanoylglycerol in the cytosol. CDP-diacylglycerol synthetase (n-C18:0) (EC 2.7.7.41), encoded by DESAC_RS14545.
- L-Serine + CDP-1,2-dioctadecanoylglycerol → CMP + 2 H+ + phosphatidylserine dioctadecanoyl in the cytosol. Phosphatidylserine syntase (n-C18:0) (EC 2.7.8.8), encoded by DESAC_RS12575.
- 2 H+ + phosphatidylserine dioctadecanoyl ⇌ CO2 + phosphatidylethanolamine dioctadecanoyl in the cytosol. Phosphatidylserine decarboxylase (n-C18:0) (EC 4.1.1.65), encoded by DESAC_RS12580 and DESAC_RS00970.
- Glycerol-3-phosphate + CDP-1,2-dioctadecanoylglycerol ⇌ CMP + Phosphatidylglycerophosphate dioctadecanoyl in the cytosol. Phosphatidylglycerol synthase (n-C18:0) (EC 2.7.8.5), encoded by DESAC_RS12440 and DESAC_RS05720.
- H2O + Phosphatidylglycerophosphate dioctadecanoyl → Phosphate + H+ + Phosphatidylglycerol dioctadecanoyl in the cytosol. phosphatidylglycerol phosphate phosphatase (n-C18:0) (EC 3.1.3.27), encoded by DESAC_RS13755.
- Glycerol-3-phosphate + CDP-1,2-dihexadecanoylglycerol ⇌ CMP + Phosphatidylglycerophosphate dihexadecanoyl in the cytosol. Phosphatidylglycerol synthase (n-C16:0) (EC 2.7.8.5), encoded by DESAC_RS12440 and DESAC_RS05720.
- H2O + Phosphatidylglycerophosphate dihexadecanoyl → Phosphate + H+ + Phosphatidylglycerol dihexadecanoyl in the cytosol. phosphatidylglycerol phosphate phosphatase (n-C16:0) (EC 3.1.3.27), encoded by DESAC_RS13755.
- Glycerol-3-phosphate + CDP-1,2-dioctadec-11-enoylglycerol ⇌ CMP + Phosphatidylglycerophosphate dioctadec-11-enoyl in the cytosol. Phosphatidylglycerol synthase (n-C18:1) (EC 2.7.8.5), encoded by DESAC_RS12440 and DESAC_RS05720.
- H2O + Phosphatidylglycerophosphate dioctadec-11-enoyl → Phosphate + H+ + Phosphatidylglycerol dioctadec-11-enoyl in the cytosol. phosphatidylglycerol phosphate phosphatase (n-C18:1) (EC 3.1.3.27), encoded by DESAC_RS13755.
- Glycerol-3-phosphate + Dodecanoyl-ACP → ACP + 1-dodecanoyl-sn-glycerol 3-phosphate in the cytosol. glycerol-3-phosphate acyltransferase (C12:0) (EC 2.3.1.15), encoded by DESAC_RS05075 or DESAC_RS01375.
- H+ + Dodecanoyl-ACP + 1-dodecanoyl-sn-glycerol 3-phosphate → ACP + 1,2-didodecanoyl-sn-glycerol 3-phosphate in the cytosol. 1-tetradecanoyl-sn-glycerol 3-phosphate O-acyltransferase (n-C12:0) (EC 2.3.1.51), encoded by DESAC_RS04030.
- CTP + 1,2-didodecanoyl-sn-glycerol 3-phosphate ⇌ PPi + H+ + CDP-1,2-didodecanoylglycerol in the cytosol. CDP-diacylglycerol synthetase (n-C12:0) (EC 2.7.7.41), encoded by DESAC_RS14545.
- L-Serine + CDP-1,2-didodecanoylglycerol → CMP + 2 H+ + phosphatidylserine didodecanoyl in the cytosol. Phosphatidylserine syntase (n-C12:0) (EC 2.7.8.8), encoded by DESAC_RS12575.
- 2 H+ + phosphatidylserine didodecanoyl ⇌ CO2 + phosphatidylethanolamine didodecanoyl in the cytosol. Phosphatidylserine decarboxylase (n-C12:0) (EC 4.1.1.65), encoded by DESAC_RS12580 and DESAC_RS00970.
- Glycerol-3-phosphate + CDP-1,2-didodecanoylglycerol ⇌ CMP + Phosphatidylglycerophosphate didodecanoyl in the cytosol. Phosphatidylglycerol synthase (n-C12:0) (EC 2.7.8.5), encoded by DESAC_RS12440 and DESAC_RS05720.
- H2O + Phosphatidylglycerophosphate didodecanoyl → Phosphate + H+ + Phosphatidylglycerol didodecanoyl in the cytosol. phosphatidylglycerol phosphate phosphatase (n-C14:0) (EC 3.1.3.27), encoded by DESAC_RS13755.
- Glycerol-3-phosphate + Myristoyl-ACP → ACP + 1-tetradecanoyl-sn-glycerol 3-phosphate in the cytosol. glycerol-3-phosphate acyltransferase (C14:0) (EC 2.3.1.15), encoded by DESAC_RS05075 or DESAC_RS01375.
- H+ + Myristoyl-ACP + 1-tetradecanoyl-sn-glycerol 3-phosphate → ACP + 1,2-ditetradecanoyl-sn-glycerol 3-phosphate in the cytosol. 1-tetradecanoyl-sn-glycerol 3-phosphate O-acyltransferase (n-C14:0) (EC 2.3.1.51), encoded by DESAC_RS04030.
- CTP + 1,2-ditetradecanoyl-sn-glycerol 3-phosphate ⇌ PPi + H+ + CDP-1,2-ditetradecanoylglycerol in the cytosol. CDP-diacylglycerol synthetase (n-C14:0) (EC 2.7.7.41), encoded by DESAC_RS14545.
- L-Serine + CDP-1,2-ditetradecanoylglycerol → CMP + 2 H+ + phosphatidylserine ditetradecanoyl in the cytosol. Phosphatidylserine syntase (n-C14:0) (EC 2.7.8.8), encoded by DESAC_RS12575.
- 2 H+ + phosphatidylserine ditetradecanoyl ⇌ CO2 + phosphatidylethanolamine ditetradecanoyl in the cytosol. Phosphatidylserine decarboxylase (n-C14:0) (EC 4.1.1.65), encoded by DESAC_RS12580 and DESAC_RS00970.
- Glycerol-3-phosphate + CDP-1,2-ditetradecanoylglycerol ⇌ CMP + Phosphatidylglycerophosphate ditetradecanoyl in the cytosol. Phosphatidylglycerol synthase (n-C14:0) (EC 2.7.8.5), encoded by DESAC_RS12440 and DESAC_RS05720.
- H2O + Phosphatidylglycerophosphate ditetradecanoyl → Phosphate + H+ + Phosphatidylglycerol ditetradecanoyl in the cytosol. phosphatidylglycerol phosphate phosphatase (n-C14:0) (EC 3.1.3.27), encoded by DESAC_RS13755.
- 2 H+ + Glycerol-3-phosphate + Octadecenoyl-ACP → ACP + 1-octadec-11-enoyl-sn-glycerol 3-phosphate in the cytosol. glycerol-3-phosphate acyltransferase (C18:1) (EC 2.3.1.15), encoded by DESAC_RS05075 or DESAC_RS01375.
- H+ + Octadecenoyl-ACP + 1-octadec-11-enoyl-sn-glycerol 3-phosphate → ACP + 1,2-dioctadec-11-enoyl-sn-glycerol 3-phosphate in the cytosol. 1-octadec-7-enoyl-sn-glycerol 3-phosphate O-acyltransferase (n-C18:1) (EC 2.3.1.51), encoded by DESAC_RS04030.
- CTP + 1,2-dioctadec-11-enoyl-sn-glycerol 3-phosphate ⇌ PPi + H+ + CDP-1,2-dioctadec-11-enoylglycerol in the cytosol. CDP-diacylglycerol synthetase (n-C18:1) (EC 2.7.7.41), encoded by DESAC_RS14545.
- L-Serine + CDP-1,2-dioctadec-11-enoylglycerol → CMP + 2 H+ + phosphatidylserine dioctadec-11-enoyl in the cytosol. Phosphatidylserine syntase (n-C18:1) (EC 2.7.8.8), encoded by DESAC_RS12575.
- 2 H+ + phosphatidylserine dioctadec-11-enoyl ⇌ CO2 + phosphatidylethanolamine dioctadec-11-enoyl in the cytosol. Phosphatidylserine decarboxylase (n-C18:1) (EC 4.1.1.65), encoded by DESAC_RS12580 and DESAC_RS00970.
- Glycerol-3-phosphate + CDP-1,2-ditetradec-7-enoylglycerol ⇌ CMP + Phosphatidylglycerophosphate ditetradec-7-enoyl in the cytosol. Phosphatidylglycerol synthase (n-C14:1) (EC 2.7.8.5), encoded by DESAC_RS12440 and DESAC_RS05720.
- H2O + Phosphatidylglycerophosphate ditetradec-7-enoyl → Phosphate + H+ + Phosphatidylglycerol ditetradec-7-enoyl in the cytosol. phosphatidylglycerol phosphate phosphatase (n-C14:1) (EC 3.1.3.27), encoded by DESAC_RS13755.
- 2 H+ + Glycerol-3-phosphate + Tetradecenoyl-ACP → ACP + 1-tetradec-7-enoyl-sn-glycerol 3-phosphate in the cytosol. glycerol-3-phosphate acyltransferase (C14:1) (EC 2.3.1.15), encoded by DESAC_RS05075 or DESAC_RS01375.
- H+ + Tetradecenoyl-ACP + 1-tetradec-7-enoyl-sn-glycerol 3-phosphate → ACP + 1,2-ditetradec-7-enoyl-sn-glycerol 3-phosphate in the cytosol. 1-tetradec-7-enoyl-sn-glycerol 3-phosphate O-acyltransferase (n-C14:1) (EC 2.3.1.51), encoded by DESAC_RS04030.
- CTP + 1,2-ditetradec-7-enoyl-sn-glycerol 3-phosphate ⇌ PPi + H+ + CDP-1,2-ditetradec-7-enoylglycerol in the cytosol. CDP-diacylglycerol synthetase (n-C14:1) (EC 2.7.7.41), encoded by DESAC_RS14545.
- L-Serine + CDP-1,2-ditetradec-7-enoylglycerol → CMP + 2 H+ + phosphatidylserine ditetradec-7-enoyl in the cytosol. Phosphatidylserine syntase (n-C14:1) (EC 2.7.8.8), encoded by DESAC_RS12575.
- 2 H+ + phosphatidylserine ditetradec-7-enoyl ⇌ CO2 + phosphatidylethanolamine ditetradec-7-enoyl in the cytosol. Phosphatidylserine decarboxylase (n-C14:1) (EC 4.1.1.65), encoded by DESAC_RS12580 and DESAC_RS00970.
- 2 H+ + Glycerol-3-phosphate + Hexadecenoyl-ACP → ACP + 1-hexadec-9-enoyl-sn-glycerol 3-phosphate in the cytosol. glycerol-3-phosphate acyltransferase (C16:1) (EC 2.3.1.15), encoded by DESAC_RS05075 or DESAC_RS01375.
- H+ + Hexadecenoyl-ACP + 1-hexadec-9-enoyl-sn-glycerol 3-phosphate → ACP + 1,2-dihexadec-9-enoyl-sn-glycerol 3-phosphate in the cytosol. 1-hexadec-7-enoyl-sn-glycerol 3-phosphate O-acyltransferase (n-C16:1) (EC 2.3.1.51), encoded by DESAC_RS04030.
- CTP + 1,2-dihexadec-9-enoyl-sn-glycerol 3-phosphate ⇌ PPi + H+ + CDP-1,2-dihexadec-9-enoylglycerol in the cytosol. CDP-diacylglycerol synthetase (n-C16:1) (EC 2.7.7.41), encoded by DESAC_RS14545.
- L-Serine + CDP-1,2-dihexadec-9-enoylglycerol → CMP + 2 H+ + phosphatidylserine dihexadec-9-enoyl in the cytosol. Phosphatidylserine syntase (n-C16:1) (EC 2.7.8.8), encoded by DESAC_RS12575.
- 2 H+ + phosphatidylserine dihexadec-9-enoyl ⇌ CO2 + phosphatidylethanolamine dihexadec-9enoyl in the cytosol. Phosphatidylserine decarboxylase (n-C16:1) (EC 4.1.1.65), encoded by DESAC_RS12580 and DESAC_RS00970.
- Glycerol-3-phosphate + CDP-1,2-dihexadec-9-enoylglycerol ⇌ CMP + Phosphatidylglycerophosphate dihexadec-9-enoyl in the cytosol. Phosphatidylglycerol synthase (n-C16:1) (EC 2.7.8.5), encoded by DESAC_RS12440 and DESAC_RS05720.
- H2O + Phosphatidylglycerophosphate dihexadec-9-enoyl → Phosphate + H+ + Phosphatidylglycerol dihexadec-9-enoyl in the cytosol. phosphatidylglycerol phosphate phosphatase (n-C16:1) (EC 3.1.3.27), encoded by DESAC_RS13755.
- 2 H+ + Glycerol-3-phosphate + Palmitoyl-ACP → ACP + 1-hexadecanoyl-sn-glycerol 3-phosphate in the cytosol. glycerol-3-phosphate acyltransferase (C16:0) (EC 2.3.1.15), encoded by DESAC_RS05075 or DESAC_RS01375.
- H+ + Palmitoyl-ACP + 1-hexadecanoyl-sn-glycerol 3-phosphate → ACP + 1,2-dihexadecanoyl-sn-glycerol 3-phosphate in the cytosol. 1-hexadecanoyl-sn-glycerol 3-phosphate O-acyltransferase (n-C16:0) (EC 2.3.1.51), encoded by DESAC_RS04030.
- CTP + 1,2-dihexadecanoyl-sn-glycerol 3-phosphate ⇌ PPi + H+ + CDP-1,2-dihexadecanoylglycerol in the cytosol. CDP-diacylglycerol synthetase (n-C16:0) (EC 2.7.7.41), encoded by DESAC_RS14545.
- L-Serine + CDP-1,2-dihexadecanoylglycerol → CMP + 2 H+ + phosphatidylserine dihexadecanoyl in the cytosol. Phosphatidylserine syntase (n-C16:0) (EC 2.7.8.8), encoded by DESAC_RS12575.
- 2 H+ + phosphatidylserine dihexadecanoyl ⇌ CO2 + phosphatidylethanolamine dihexadecanoyl in the cytosol. Phosphatidylserine decarboxylase (n-C16:0) (EC 4.1.1.65), encoded by DESAC_RS12580 and DESAC_RS00970.
- H2O + Glycerophosphocholine → H+ + Glycerol-3-phosphate + Choline in the cytosol. sn-Glycero-3-phosphocholine glycerophosphohydrolase (EC 3.1.4.2, 3.1.4.46), encoded by DESAC_RS07625.
- H2O + Glycerophosphoethanolamine → H+ + Glycerol-3-phosphate + Aminoethanol in the cytosol. sn-Glycero-3-phosphoethanolamine glycerophosphohydrolase (EC 3.1.4.2, 3.1.4.46), encoded by DESAC_RS07625.

Subsystem: Glycerophospholipid metabolism